De Novo Triacylglycerol Biosynthesis TG(24:1(15Z)/22:0/20:4(5Z,8Z,11Z,14Z)) (SMP0023845, PW024720)

Organism: Homo sapiens
Category: Metabolic

Summary:
A triglyceride (TG, triacylglycerol, TAG, or triacylglyceride) is an ester derived from glycerol and three fatty acids. Triglycerides are the main constituents of body fat in humans and other animals, as well as vegetable fat. They are also present in the blood to enable the bidirectional transference of adipose fat and blood glucose from the liver, and are a major component of human skin oils. (Wikipedia) De novo biosynthesis of triglycerides is also known as the phosphatidic acid pathway, and it is mainly associated with the liver and adipose tissue. All membrane-localized enzymes are coloured dark green in the image. First, dihydroxyacetone phosphate (or glycerone phosphate) from glycolysis is used by the cytosolic enzyme glycerol-3-phosphate dehydrogenase [NAD(+)] to synthesize sn-glycerol 3-phosphate. Second, the mitochondrial outer membrane enzyme glycerol-3-phosphate acyltransferase esterifies an acyl-group to the sn-1 position of sn-glycerol 3-phosphate to form 1-acyl-sn-glycerol 3-phosphate (lysophosphatidic acid or LPA). The next three steps are localized to the endoplasmic reticulum membrane. The enzyme 1-acyl-sn-glycerol-3-phosphate acyltransferase converts LPA into phosphatidic acid (1,2-diacyl-sn-glycerol 3-phosphate) by esterifying an acyl-group to the sn-2 position of the glycerol backbone. Next, magnesium-dependent phosphatidate phosphatase catalyzes the conversion of phosphatidic acid into diacylglycerol. Last, the enzyme diacylglycerol O-acyltransferase synthesizes triacylglycerol from diacylglycerol and a fatty acyl-CoA.

Proteins:
Glycerol-3-phosphate acyltransferase 1, mitochondrial (GPAM, Q9HCL2); Glycerol-3-phosphate dehydrogenase [NAD(+)], cytoplasmic (GPD1, P21695); 1-acyl-sn-glycerol-3-phosphate acyltransferase alpha (AGPAT1, Q99943); Diacylglycerol O-acyltransferase 1 (DGAT1, O75907); Phosphatidate phosphatase LPIN1 (LPIN1, Q14693)

Metabolites:
Arachidonyl-CoA; Coenzyme A; DG(24:1(15Z)/22:0/0:0); Dihydroxyacetone phosphate; Docosanoyl-CoA; Glycerol 3-phosphate; Hydrogen Ion; LPA(24:1(15Z)/0:0); NAD; NADH; Nervonoyl-CoA; PA(24:1(15Z)/22:0); Phosphate; TG(24:1(15Z)/22:0/20:4(5Z,8Z,11Z,14Z)); Water

Reactions and transport:
1. NADH + Dihydroxyacetone phosphate + Hydrogen Ion => NAD + Glycerol 3-phosphate; catalyst: Glycerol-3-phosphate dehydrogenase [NAD(+)], cytoplasmic (GPD1)
2. Nervonoyl-CoA + Glycerol 3-phosphate => Coenzyme A + LPA(24:1(15Z)/0:0); catalyst: Glycerol-3-phosphate acyltransferase 1, mitochondrial (GPAM)
3. Docosanoyl-CoA + LPA(24:1(15Z)/0:0) => Coenzyme A + PA(24:1(15Z)/22:0); catalyst: 1-acyl-sn-glycerol-3-phosphate acyltransferase alpha (AGPAT1)
4. Water + PA(24:1(15Z)/22:0) => DG(24:1(15Z)/22:0/0:0) + Phosphate; catalyst: Phosphatidate phosphatase LPIN1 (LPIN1)
5. Arachidonyl-CoA + DG(24:1(15Z)/22:0/0:0) => Coenzyme A + TG(24:1(15Z)/22:0/20:4(5Z,8Z,11Z,14Z)); catalyst: Diacylglycerol O-acyltransferase 1 (DGAT1)

Linked pathways:
Glycolysis via Dihydroxyacetone phosphate

References:
PMID 18238778, PMID 21873652, PMID 16214399, PMID 8944226, PMID 24549054, PMID 7772607, PMID 14702039, PMID 17974005